One subsystem of AGORA2 Parabacteroides goldsteinii DSM 19448 WAL 12034, a genome-scale metabolic model of Parabacteroides goldsteinii DSM 19448 WAL 12034, version 2.01: 6 reactions and 11 genes.
Reactions are grouped by the subsystem they have in other AGORA2 strains.

- 1D-myo-inositol 1-phosphate(2-) <-> D-Glucose 6-phosphate in the cytoplasm. Myo-inositol-1-phosphate isomerase (EC 5.5.1.4), encoded by HMPREF1535_RS14965.
- H2O + 1D-myo-inositol 1-phosphate(2-) -> myo-inositol + phosphate in the cytoplasm. Myo-Inositol 1-Phosphatase (EC 3.1.3.25), encoded by HMPREF1535_RS11590 or HMPREF1535_RS22470.
- myo-inositol + NAD+ -> 2-Inosose + H+ + NADH in the cytoplasm. inositol 2 dehydrogenase (EC 1.1.1.18), encoded by HMPREF1535_RS11425 or HMPREF1535_RS09695 or HMPREF1535_RS12200 or HMPREF1535_RS06805 or HMPREF1535_RS14000 or HMPREF1535_RS07295 or HMPREF1535_RS08785.
- 2-Inosose -> D-2,3-Diketo 4-deoxy-epi-inositol + H2O in the cytoplasm. 2-Inosose dehydratase (EC 4.2.1.44), encoded by HMPREF1535_RS02935.
- H2O + 1D-myo-inositol 3-phosphate(2-) -> myo-inositol + phosphate in the cytoplasm. Myo-Inositol 3-Phosphatase (EC 3.1.3.25), encoded by HMPREF1535_RS22470 or HMPREF1535_RS11590.
- H2O + 1D-myo-inositol 4-phosphate(2-) -> myo-inositol + phosphate in the cytoplasm. Myo-Inositol 4-Phosphatase (EC 3.1.3.25), encoded by HMPREF1535_RS11590 or HMPREF1535_RS22470.

Genes: HMPREF1535_RS02935, HMPREF1535_RS11425, HMPREF1535_RS09695, HMPREF1535_RS12200, HMPREF1535_RS06805, HMPREF1535_RS14000, HMPREF1535_RS07295, HMPREF1535_RS08785, HMPREF1535_RS14965, HMPREF1535_RS11590, HMPREF1535_RS22470

Subsystem: Inositol phosphate metabolism